Organism: Bos taurus
Category: Metabolite Pathway / Metabolic
Propagated by homology from SMP0038798

Steps
1. NADH + Dihydroxyacetone phosphate + Hydrogen Ion => NAD + Glycerol 3-phosphate; catalyst: Glycerol-3-phosphate dehydrogenase [NAD(+)], cytoplasmic (GPD1)
2. Anteisopentacosanoyl-CoA + Glycerol 3-phosphate => Coenzyme A + LPA(a-25:0/0:0); catalyst: Dihydroxyacetone phosphate acyltransferase (GNPAT)
3. Transport: LPA(a-25:0/0:0) [Mitochondrial Outer Membrane] => LPA(a-25:0/0:0) [Endoplasmic Reticulum Membrane]
4. LPA(a-25:0/0:0) + Tridecanoyl-CoA => Coenzyme A + PA(a-25:0/13:0); catalyst: 1-acyl-sn-glycerol-3-phosphate acyltransferase alpha (AGPAT1)
5. PA(a-25:0/13:0) + Water => DG(a-25:0/13:0/0:0) + Phosphate; catalyst: Lipin 1 (LPIN1)
6. Palmityl-CoA + DG(a-25:0/13:0/0:0) => Coenzyme A + TG(a-25:0/13:0/16:0); catalyst: Diacylglycerol O-acyltransferase 1 (DGAT1)

Linked pathways
Glycolysis via Dihydroxyacetone phosphate

Proteins
Glycerol-3-phosphate dehydrogenase [NAD(+)], cytoplasmic (GPD1, Q5EA88); Dihydroxyacetone phosphate acyltransferase (GNPAT, A4IF87); Lipin 1 (LPIN1, E1BPE8); Diacylglycerol O-acyltransferase 1 (DGAT1, Q8MK44); 1-acyl-sn-glycerol-3-phosphate acyltransferase alpha (AGPAT1, Q95JH2)

Metabolites
Anteisopentacosanoyl-CoA; Coenzyme A; DG(a-25:0/13:0/0:0); Dihydroxyacetone phosphate; Glycerol 3-phosphate; Hydrogen Ion; LPA(a-25:0/0:0); NAD; NADH; PA(a-25:0/13:0); Palmityl-CoA; Phosphate; TG(a-25:0/13:0/16:0); Tridecanoyl-CoA; Water

Summary
A triglyceride (TG, triacylglycerol, TAG, or triacylglyceride) is an ester derived from glycerol and three fatty acids. Triglycerides are the main constituents of body fat in humans and other animals, as well as vegetable fat. They are also present in the blood to enable the bidirectional transference of adipose fat and blood glucose from the liver, and are a major component of human skin oils (Wikipedia). De novo biosynthesis of triglycerides is also known as the phosphatidic acid pathway, and it is mainly associated with the liver and adipose tissue. All membrane-localized enzymes are coloured dark green in the image. First, dihydroxyacetone phosphate (or glycerone phosphate) from glycolysis is used by the cytosolic enzyme glycerol-3-phosphate dehydrogenase [NAD(+)] to synthesize sn-glycerol 3-phosphate. Second, the mitochondrial outer membrane enzyme glycerol-3-phosphate acyltransferase esterifies an acyl-group to the sn-1 position of sn-glycerol 3-phosphate to form 1-acyl-sn-glycerol 3-phosphate (lysophosphatidic acid or LPA). The next three steps are localized to the endoplasmic reticulum membrane. The enzyme 1-acyl-sn-glycerol-3-phosphate acyltransferase converts LPA into phosphatidic acid (1,2-diacyl-sn-glycerol 3-phosphate) by esterifying an acyl-group to the sn-2 position of the glycerol backbone. Next, magnesium-dependent phosphatidate phosphatase catalyzes the conversion of phosphatidic acid into diacylglycerol. Last, the enzyme diacylglycerol O-acyltransferase synthesizes triacylglycerol from diacylglycerol and a fatty acyl-CoA.

References
PMID 8944226, PMID 16305752, PMID 11860120, PMID 19393038, PMID 11827942, PMID 12077321

Pathway: De Novo Triacylglycerol Biosynthesis TG(a-25:0/13:0/16:0) (SMP0110692, PW111735)